One subsystem of SRR9220223.asm1 (Gibbons-Lab/2021_microbiome_course_data), a genome-scale metabolic model of an organism or community that the file does not name: 18 reactions and 31 genes.
The model file names no subsystems; reactions are grouped by the subsystem or pathway that their identifiers have in BiGG, VMH, KEGG or MetaCyc, so a group may be only a fragment of its pathway.

1. Aminopropanol dehydrogenase reversible, EC 1.1.1.75, 2.3.1.37
   Aminoacetone + H+ + NADH <=> 1-Aminopropan-2-ol + NAD+  (cytosol)
   Genes: k141_25_51

2. Aspartate kinase, EC 2.7.2.4
   L-Aspartate + ATP <=> 4-Phospho-L-aspartate + ADP  (cytosol)
   Genes: k141_176_8 or k141_25_44 or k141_294_1

3. Aspartate-semialdehyde dehydrogenase, EC 1.2.1.11
   L-Aspartate 4-semialdehyde + NADP+ + Phosphate <=> 4-Phospho-L-aspartate + H+ + NADPH  (cytosol)
   Genes: k141_134_134 or k141_185_92

4. L-allo-threonine dehydrogenase, EC 1.1.1.381
   L-Allo-threonine + NADP+ <=> L-2-Amino-3-oxobutanoate + H+ + NADPH  (cytosol)
   Genes: k141_127_36

5. Homoserine dehydrogenase (NADPH), EC 1.1.1.3
   L-Homoserine + NADP+ <=> L-Aspartate 4-semialdehyde + H+ + NADPH  (cytosol)
   Genes: k141_176_8 or k141_25_44

6. Dihydrodipicolinate synthase
   L-Aspartate 4-semialdehyde + Pyruvate => 2,3-Dihydrodipicolinate + 2 H2O + H+  (cytosol)
   Genes: k141_151_21

7. Dihydrodipicolinate reductase (NADPH), EC 1.3.1.26
   2,3-Dihydrodipicolinate + H+ + NADPH => NADP+ + 2,3,4,5-Tetrahydrodipicolinate  (cytosol)
   Genes: k141_325_80

8. Tetrahydrodipicolinate succinylase, EC 2.3.1.117
   H2O + Succinyl-CoA + 2,3,4,5-Tetrahydrodipicolinate => CoA + N-Succinyl-2-L-amino-6-oxoheptanedioate  (cytosol)
   Genes: k141_299_3 or k141_38_31

9. Succinyldiaminopimelate transaminase, EC 2.6.1.17
   2-Oxoglutarate + N-Succinyl-LL-2,6-diaminoheptanedioate <=> L-Glutamate + N-Succinyl-2-L-amino-6-oxoheptanedioate  (cytosol)
   Genes: k141_140_56 or k141_146_4 or k141_153_28 or k141_185_22 or k141_243_27 or k141_300_53 or k141_57_2 or k141_66_5

10. Homoserine kinase, EC 2.7.1.39
   ATP + L-Homoserine => ADP + H+ + O-Phospho-L-homoserine  (cytosol)
   Genes: k141_176_7

11. Threonine synthase, EC 4.2.3.1
   H2O + O-Phospho-L-homoserine => Phosphate + L-Threonine  (cytosol)
   Genes: k141_176_6

12. Threonine aldolase, EC 4.1.2.48, 4.1.2.5
   L-Threonine => Acetaldehyde + Glycine  (cytosol)
   Genes: k141_238_6 or k141_307_32

13. Phospho-L-threonine phosphatase (periplasmic), EC 3.1.3
   H2O + L-Threonine O-3-phosphate => Phosphate + L-Threonine  (periplasm)
   Genes: k141_263_35 or k141_88_17

14. Succinyl-diaminopimelate desuccinylase, EC 3.5.1.18
   H2O + N-Succinyl-LL-2,6-diaminoheptanedioate => LL-2,6-Diaminoheptanedioate + Succinate  (cytosol)
   Genes: k141_151_13

15. Diaminopimelate epimerase, EC 5.1.1.7
   LL-2,6-Diaminoheptanedioate <=> Meso-2,6-Diaminoheptanedioate  (cytosol)
   Genes: k141_99_43

16. Diaminopimelate decarboxylase, EC 4.1.1.20
   Meso-2,6-Diaminoheptanedioate + H+ => CO2 + L-Lysine  (cytosol)
   Genes: k141_290_35

17. Lysine decarboxylase, EC 4.1.1.18
   H+ + L-Lysine => 1,5-Diaminopentane + CO2  (cytosol)
   Genes: k141_121_1 or k141_54_69 or k141_54_83

18. L-allo-Threonine Aldolase
   L-Allo-threonine => Acetaldehyde + Glycine  (cytosol)
   Genes: k141_238_6 or k141_307_32

Subsystem: Threonine and Lysine Metabolism